One subsystem of AGORA2 Enterococcus faecalis T7, a genome-scale metabolic model of Enterococcus faecalis T7, version 2.01: 16 reactions and 12 genes.

reaction | equation | compartment | EC | gene rule | PMID
Cytosine Deaminase | cytosine + H2O + H+ => Ammonium + uracil | cytosol | 3.5.4.1 | WUE_RS11105 or WUE_RS06015 or WUE_RS11100 or WUE_RS05965 | -
Pyrimidine-Nucleoside Phosphorylase (Uracil) | phosphate + Uridine <=> alpha-D-Ribose 1-phosphate + uracil | cytosol | 2.4.2.2, 2.4.2.3 | WUE_RS05170 | -
pyrimidine nucleoside phosphorylase cytosine | cytosine + alpha-D-Ribose 1-phosphate <=> Cytidine + phosphate | cytosol | 2.4.2.2 | WUE_RS05170 | -
Cytidine Deaminase | Cytidine + H2O + H+ => Ammonium + Uridine | cytosol | 3.5.4.5 | WUE_RS05180 | -
DCMP Deaminase | dCMP + H2O + H+ <=> dUMP + Ammonium | cytosol | 3.5.4.12 | WUE_RS16540 | -
5-Nucleotidase (dUMP) | dUMP + H2O => Deoxyuridine + phosphate | cytosol | 3.1.3.5, 3.1.3.89 | WUE_RS04135 | -
NAD dependent dihydoorotic acid dehydrogenase | (S)-dihydroorotate + NAD+ => H+ + NADH + Orotate | cytosol | - | 1169254.3.1930_11.peg or 1169254.3.1931_10.peg | -
Dihydropyrimidinase (5, 6-Dihydrouracil) | 5,6-dihydrouracil + H2O => N-carbamoyl-beta-alaninate + H+ | cytosol | 3.5.2.2 | WUE_RS16935 | -
Dihydropyrimidinase (Dihydrothymine) | 5,6-dihydrothymine + H2O => 3-Ureidoisobutyrate + H+ | cytosol | 3.5.2.2 | WUE_RS16935 | -
DUTP Diphosphatase | dUTP + H2O => dUMP + H+ + Diphosphate | cytosol | 3.6.1.-, 3.6.1.23, 3.6.1.9 | WUE_RS04045 | -
5-Methylcytosine aminohydrolase | 5-Methylcytosine + H2O + H+ => Ammonium + Thymine | cytosol | 3.5.4.1 | WUE_RS11105 or WUE_RS11100 or WUE_RS05965 or WUE_RS06015 | -
5-Nucleotidase (UMP) | H2O + UMP => phosphate + Uridine | cytosol | 3.1.3.5 | WUE_RS04135 | -
5-Nucleotidase (dCMP) | dCMP + H2O => Deoxycytidine + phosphate | cytosol | 3.1.3.5, 3.1.3.89 | WUE_RS04135 | -
Deoxycytidine Deaminase | Deoxycytidine + H2O + H+ => Deoxyuridine + Ammonium | cytosol | 3.5.4.5 | WUE_RS05180 | -
5-Nucleotidase (CMP) | CMP + H2O => Cytidine + phosphate | cytosol | 3.1.3.5, 3.1.3.91 | WUE_RS04135 | -
5-Nucleotidase (dTMP) | dTMP + H2O => phosphate + Thymidine | cytosol | 3.1.3.35, 3.1.3.5, 3.1.3.89 | WUE_RS04135 | -

Genes: WUE_RS11105, WUE_RS06015, WUE_RS11100, WUE_RS05965, WUE_RS05180, WUE_RS16540, 1169254.3.1930_11.peg, 1169254.3.1931_10.peg, WUE_RS16935, WUE_RS04045, WUE_RS04135, WUE_RS05170

Subsystem: Pyrimidine catabolism